Lactobacillus parabuchneri strain FAM21829 (Tjmoutinho/Lactobacillus): Vitamin B6 metabolism
Organism: Lentilactobacillus parabuchneri
7 reactions and 6 genes.
The model file names no subsystems; reactions are grouped by the subsystem or pathway that their identifiers have in BiGG, VMH, KEGG or MetaCyc, so a group may be only a fragment of its pathway.

1. D-erythrose 4-phosphate:NAD+ oxidoreductase, EC 1.2.1.72
   H2O + NAD + D-Erythrose4-phosphate → NADH + 2 H+ + 4-Phosphoerythronate  (cytosol)
   Genes: 152331_._19_._peg_._1142 or 152331_._19_._peg_._1900

2. ATP:pyridoxal 5'-phosphotransferase, EC 2.7.1.35
   ATP + Pyridoxal ⇌ ADP + Pyridoxal phosphate + H+  (cytosol)
   Genes: 152331_._19_._peg_._1806 or 152331_._19_._peg_._916

3. O-Phospho-4-hydroxy-L-threonine phospho-lyase (adding water), EC 4.2.3.1
   H2O + 4-(Phosphonooxy)-threonine → Phosphate + 4-Hydroxy-L-threonine  (cytosol)
   Genes: 152331_._19_._peg_._917

4. ATP:pyridoxine 5'-phosphotransferase, EC 2.7.1.-, 2.7.1.35
   ATP + Pyridoxol ⇌ ADP + H+ + Pyridoxine phosphate  (cytosol)
   Genes: 152331_._19_._peg_._1806 or 152331_._19_._peg_._916

5. ATP:pyridoxal 5'-phosphotransferase, EC 2.7.1.35
   ATP + PM ⇌ ADP + H+ + Pyridoxamine phosphate  (cytosol)
   Genes: 152331_._19_._peg_._1806 or 152331_._19_._peg_._916

6. O-Phospho-4-hydroxy-L-threonine:2-oxoglutarate aminotransferase, EC 2.6.1.52
   2-Oxoglutarate + 4-(Phosphonooxy)-threonine ⇌ L-Glutamate + 2-Oxo-3-hydroxy-4-phosphobutanoate  (cytosol)
   Genes: 152331_._19_._peg_._545

7. Pyridoxal 5-phosphate synthase
   L-Glutamine + Glyceraldehyde3-phosphate + D-Ribulose5-phosphate → 3 H2O + Phosphate + Pyridoxal phosphate + L-Glutamate + H+  (cytosol)